One subsystem of Path2Models BMID000000141039, a genome-scale metabolic model of Agrobacterium sp. (strain H13-3): 12 reactions and 17 genes.
The model assigns no subsystems; reactions are grouped by the KEGG pathway of their KEGG reaction, so a group may be only a fragment of its pathway. Arrows are two-way because the pipeline did not curate directions.

1. R05146, EC 2.3.1.-
   (KDO)2-(lauroyl)-lipid IVA + holo-[acyl-carrier protein] ⇌ a dodecanoyl-[acp] + (KDO)2-lipid IVA  (intracellular)
   Genes: AGROH133_06408 or MetaCyc_GH59_1558_MONOMER

2. CMP-3-deoxy-D-manno-oct-2-ulosonate:(KDO)-lipid IVA 3-deoxy-D-manno-oct-2-ulosonate transferase, EC 2.4.99.13
   H(+) + CMP + (KDO)2-lipid IVA ⇌ (KDO)-lipid IVA + CMP-3-deoxy-D-manno-octulosonate  (intracellular)
   Genes: AGROH133_04255 or MetaCyc_GH59_642_MONOMER

3. CTP:3-deoxy-D-manno-octulosonate cytidylyltransferase, EC 2.7.7.38
   H(+) + diphosphate(3-) + CMP-3-deoxy-D-manno-octulosonate ⇌ CTP(3-) + 3-deoxy-D-manno-octulosonate  (intracellular)
   Genes: AGROH133_02950 or MetaCyc_GH59_97_MONOMER

4. 3-Deoxy-D-manno-octulosonate-8-phosphate 8-phosphohydrolase, EC 3.1.3.45
   phosphate + 3-deoxy-D-manno-octulosonate ⇌ 8-phosphonato-3-deoxy-D-manno-oct-2-ulosonate(3-) + H2O  (intracellular)

5. phosphoenolpyruvate:D-arabinose-5-phosphate C-(1-carboxyvinyl)transferase (phosphate-hydrolysing, 2-carboxy-2-oxoethyl-forming), EC 2.5.1.55, 4.1.2.16
   D-arabinose 5-phosphate + H2O + phosphoenolpyruvate ⇌ 8-phosphonato-3-deoxy-D-manno-oct-2-ulosonate(3-) + phosphate  (intracellular)
   Genes: AGROH133_05915 or MetaCyc_GH59_1326_MONOMER

6. CMP-3-deoxy-D-manno-oct-2-ulosonate:lipid IVA 3-deoxy-D-manno-oct-2-ulosonate transferase, EC 2.4.99.12
   H(+) + (KDO)-lipid IVA + CMP ⇌ lipid IVA(4-) + CMP-3-deoxy-D-manno-octulosonate  (intracellular)
   Genes: AGROH133_04255 or MetaCyc_GH59_642_MONOMER

7. ATP:2,3,2',3'-tetrakis(3-hydroxytetradecanoyl)-D-glucosaminyl-beta-D-1,6-glucosaminyl-alpha-phosphate 4-O'-phosphotransferase, EC 2.7.1.130
   H(+) + lipid IVA(4-) + ADP ⇌ lipid A disaccharide + ATP  (intracellular)
   Genes: AGROH133_04257 or MetaCyc_GH59_644_MONOMER

8. UDP-2,3-bis(3-hydroxytetradecanoyl)glucosamine:2,3-bis-(3-hydroxytetradecanoyl)-alpha-D-glucosaminyl-1-phosphate 2,3-bis(3-hydroxytetradecanoyl)-glucosaminyltransferase, EC 2.4.1.182
   H(+) + lipid A disaccharide + UDP ⇌ UDP-2,3-bis(3-hydroxytetradecanoyl)-D-glucosamine(2-) + lipid X(2-)  (intracellular)
   Genes: AGROH133_05896 or MetaCyc_GH59_1319_MONOMER

9. UDP-2,3-bis[(3R)-3-hydroxymyristoyl]-alpha-D-glucosamine 2,3-bis[(3R)-3-hydroxymyristoyl]-beta-D-glucosaminyl 1-phosphate phosphohydrolase, EC 3.6.1.54
   2 H(+) + lipid X(2-) + UMP(2-) ⇌ UDP-2,3-bis(3-hydroxytetradecanoyl)-D-glucosamine(2-) + H2O  (intracellular)
   Genes: MetaCyc_GH59_1612_MONOMER

10. (3R)-3-hydroxymyristoyl-[acyl-carrier protein]:UDP-3-O-[(3R)-3-hydroxymyristoyl]-alpha-D-glucosamine N-acetyltransferase, EC 2.3.1.191
   UDP-2,3-bis(3-hydroxytetradecanoyl)-D-glucosamine(2-) + holo-[acyl-carrier protein] ⇌ (3R)-3-Hydroxytetradecanoyl-[acyl-carrier protein] + UDP-3-O-[(3R)-3-hydroxytetradecanoyl]-D-glucosamine(1-)  (intracellular)
   Genes: AGROH133_05892

11. (R)-3-Hydroxytetradecanoly-[acyl-carrier-protein]:UDP-N-acetyl-glucosamine 3-O-(3-hydroxytetradecanoyl)transferase, EC 2.3.1.129
   UDP-3-O-[(3R)-3-hydroxytetradecanoyl]-N-acetyl-alpha-D-glucosamine + holo-[acyl-carrier protein] ⇌ (3R)-3-Hydroxytetradecanoyl-[acyl-carrier protein] + UDP-N-acetyl-alpha-D-glucosamine(2-)  (intracellular)
   Genes: AGROH133_05894

12. UDP-3-O-[(3R)-3-hydroxymyristoyl]-N-acetylglucosamine amidohydrolase, EC 3.5.1.108
   H2O + UDP-3-O-[(3R)-3-hydroxytetradecanoyl]-N-acetyl-alpha-D-glucosamine ⇌ UDP-3-O-[(3R)-3-hydroxytetradecanoyl]-D-glucosamine(1-) + acetate  (intracellular)
   Genes: AGROH133_07406 or MetaCyc_GH59_2041_MONOMER

Genes: AGROH133_02950, MetaCyc_GH59_97_MONOMER, AGROH133_04257, MetaCyc_GH59_644_MONOMER, AGROH133_05896, MetaCyc_GH59_1319_MONOMER, AGROH133_06408, MetaCyc_GH59_1558_MONOMER, AGROH133_04255, MetaCyc_GH59_642_MONOMER, AGROH133_05915, MetaCyc_GH59_1326_MONOMER, AGROH133_05892, AGROH133_07406, MetaCyc_GH59_2041_MONOMER, AGROH133_05894, MetaCyc_GH59_1612_MONOMER

Subsystem: Lipopolysaccharide biosynthesis